Latilactobacillus_sakei_ELA214065_testmultiplegenomes (TheMEMOLab/SalmonMicrobialGenomeAtlas_SMGA): Pyrimidine synthesis
Organism: Latilactobacillus sakei
21 reactions and 10 genes.

- 2 ATP + L-glutamine + H2O + Bicarbonate => 2 ADP + Carbamoyl phosphate + L-glutamate + 2 H+ + phosphate in the cytosol. Carbamoyl-Phosphate Synthase (Glutamine-Hydrolysing) (EC 6.3.5.5), encoded by Latilactobacillus_sakei_ELA214065__testmultiplegenomes.RAST.CDS.53 and Latilactobacillus_sakei_ELA214065__testmultiplegenomes.RAST.CDS.52.
- L-aspartate + Carbamoyl phosphate => N-Carbamoyl-L-aspartate + H+ + phosphate in the cytosol. aspartate carbamoyltransferase (EC 2.1.3.2), encoded by Latilactobacillus_sakei_ELA214065__testmultiplegenomes.RAST.CDS.50.
- (S)-dihydroorotate + H2O <=> N-Carbamoyl-L-aspartate + H+ in the cytosol. Dihydroorotase (EC 3.5.2.3), encoded by Latilactobacillus_sakei_ELA214065__testmultiplegenomes.RAST.CDS.51.
- ATP + L-glutamine + H2O + UTP => ADP + CTP + L-glutamate + 2 H+ + phosphate in the cytosol. CTP Synthase (Glutamine) (EC 6.3.4.2), encoded by Latilactobacillus_sakei_ELA214065__testmultiplegenomes.RAST.CDS.308.
- (S)-dihydroorotate + NAD+ <=> H+ + NADH + Orotate in the cytosol. dihydoorotic acid dehydrogenase NAD, encoded by Latilactobacillus_sakei_ELA214065__testmultiplegenomes.RAST.CDS.54 or Latilactobacillus_sakei_ELA214065__testmultiplegenomes.RAST.CDS.55.
- Orotate + 5-Phospho-alpha-D-ribose 1-diphosphate => Orotidine 5-phosphate + Diphosphate in the cytosol. Orotidine-5-phosphate pyrophosphate phosphoribosyltransferase, encoded by Latilactobacillus_sakei_ELA214065__testmultiplegenomes.RAST.CDS.57.
- H+ + Orotidine 5-phosphate => CO2 + UMP in the cytosol. Orotidine-5-Phosphate Decarboxylase (EC 4.1.1.23), encoded by Latilactobacillus_sakei_ELA214065__testmultiplegenomes.RAST.CDS.56.
- ATP + Uridine => ADP + H+ + UMP in the cytosol. Uridine Kinase (ATP:Uridine) (EC 2.7.1.213, 2.7.1.48), encoded by Latilactobacillus_sakei_ELA214065__testmultiplegenomes.RAST.CDS.1380.
- Cytidine + dCTP => CMP + dCDP + H+ in the cytosol. cytidine kinase (dCTP:Cytidine), encoded by Latilactobacillus_sakei_ELA214065__testmultiplegenomes.RAST.CDS.1380.
- Cytidine + dUTP => CMP + dUDP + H+ in the cytosol. cytidine kinase (dUTP:Cytidine), encoded by Latilactobacillus_sakei_ELA214065__testmultiplegenomes.RAST.CDS.1380.
- Cytidine + dATP => CMP + dADP + H+ in the cytosol. cytidine kinase (dATP:Cytidine), encoded by Latilactobacillus_sakei_ELA214065__testmultiplegenomes.RAST.CDS.1380.
- Cytidine + dGTP => CMP + dGDP + H+ in the cytosol. cytidine kinase (dGTP:Cytidine), encoded by Latilactobacillus_sakei_ELA214065__testmultiplegenomes.RAST.CDS.1380.
- Cytidine + dTTP => CMP + dTDP + H+ in the cytosol. cytidine kinase (dTTP:Cytidine), encoded by Latilactobacillus_sakei_ELA214065__testmultiplegenomes.RAST.CDS.1380.
- GTP + Uridine => GDP + H+ + UMP in the cytosol. uridine kinase (GTP:Uridine) (EC 2.7.1.48), encoded by Latilactobacillus_sakei_ELA214065__testmultiplegenomes.RAST.CDS.1380.
- ITP(3-) + Uridine => H+ + IDP(3-) + UMP in the cytosol. uridine kinase (ITP:Uridine) (EC 2.7.1.48), encoded by Latilactobacillus_sakei_ELA214065__testmultiplegenomes.RAST.CDS.1380.
- Uridine + UTP => H+ + UDP + UMP in the cytosol. uridine kinase (UTP:Uridine), encoded by Latilactobacillus_sakei_ELA214065__testmultiplegenomes.RAST.CDS.1380.
- dCTP + Uridine => dCDP + H+ + UMP in the cytosol. uridine kinase (dCTP:Uridine), encoded by Latilactobacillus_sakei_ELA214065__testmultiplegenomes.RAST.CDS.1380.
- dUTP + Uridine => dUDP + H+ + UMP in the cytosol. uridine kinase (dUTP:Uridine), encoded by Latilactobacillus_sakei_ELA214065__testmultiplegenomes.RAST.CDS.1380.
- dATP + Uridine => dADP + H+ + UMP in the cytosol. uridine kinase (dATP:Uridine), encoded by Latilactobacillus_sakei_ELA214065__testmultiplegenomes.RAST.CDS.1380.
- dGTP + Uridine => dGDP + H+ + UMP in the cytosol. uridine kinase (dGTP:Uridine), encoded by Latilactobacillus_sakei_ELA214065__testmultiplegenomes.RAST.CDS.1380.
- dTTP + Uridine => dTDP + H+ + UMP in the cytosol. uridine kinase (dTTP:Uridine), encoded by Latilactobacillus_sakei_ELA214065__testmultiplegenomes.RAST.CDS.1380.